A KEGG organism pathway
Organism: Francisella tularensis subsp. tularensis SCHU S4 (Prokaryotes > Bacteria > other Gammaproteobacteria > Francisella)
Genes are placed on KEGG's reference pathway by orthology. The organism may not use every step.

Reaction sequence 1 (genes listed for only part of it):
(1) Tetrahydrofolate <=> 5,10-Methylenetetrahydrofolate. 5,10-Methylenetetrahydrofolate + Glycine + H2O <=> Tetrahydrofolate + L-Serine (R00945, EC 2.1.2.1). Catalysed by glycine hydroxymethyltransferase: glyA (FTT_1241).
(2) 5,10-Methylenetetrahydrofolate <=> 5,10-Methenyltetrahydrofolate. 5,10-Methylenetetrahydrofolate + NADP+ <=> 5,10-Methenyltetrahydrofolate + NADPH (R01220, EC 1.5.1.5). Catalysed by methylenetetrahydrofolate dehydrogenase (NADP+) / methenyltetrahydrofolate cyclohydrolase: folD (FTT_0892).
(3) 5,10-Methenyltetrahydrofolate <=> 10-Formyltetrahydrofolate. 5,10-Methenyltetrahydrofolate + H2O <=> 10-Formyltetrahydrofolate + H+ (R01655, EC 3.5.4.9). Catalysed by methylenetetrahydrofolate dehydrogenase (NADP+) / methenyltetrahydrofolate cyclohydrolase: folD.
(4) 10-Formyltetrahydrofolate <=> Tetrahydrofolate. Reaction R00943. No gene is listed for this step.

Further reactions:
* Tetrahydrofolate <=> 5,10-Methylenetetrahydrofolate. [Protein]-S8-aminomethyldihydrolipoyllysine + Tetrahydrofolate <=> Dihydrolipoylprotein + 5,10-Methylenetetrahydrofolate + Ammonia (R04125, EC 2.1.2.10). Catalysed by glycine cleavage system T protein (aminomethyltransferase): gcvT (FTT_0407).
* 5,10-Methylenetetrahydrofolate <=> Dihydrofolate. dUMP + 5,10-Methylenetetrahydrofolate <=> Dihydrofolate + dTMP (R02101, EC 2.1.1.45). Catalysed by thymidylate synthase: thyA (FTT_1229).
* Dihydrofolate <=> Tetrahydrofolate. Tetrahydrofolate + NAD+ <=> Dihydrofolate + NADH + H+ (R00936, EC 1.5.1.3). Catalysed by dihydrofolate reductase: folA (FTT_0312c).
* Dihydrofolate <=> Tetrahydrofolate. Tetrahydrofolate + NADP+ <=> Dihydrofolate + NADPH + H+ (R00939, EC 1.5.1.3). Catalysed by dihydrofolate reductase: folA.
* 5,10-Methenyltetrahydrofolate => Folinic acid. Folinic acid <=> 5,10-Methenyltetrahydrofolate + H2O (R02300, EC 2.1.2.10). Catalysed by glycine cleavage system T protein (aminomethyltransferase): gcvT.
* Folinic acid => 5,10-Methenyltetrahydrofolate. ATP + Folinic acid + H+ <=> ADP + Orthophosphate + 5,10-Methenyltetrahydrofolate (R02301, EC 6.3.3.2). Catalysed by 5-formyltetrahydrofolate cyclo-ligase: FTT_1220.
* 5,10-Methenyltetrahydrofolate => Tetrahydrofolate. 5'-Phosphoribosylglycinamide + 5,10-Methenyltetrahydrofolate + H2O <=> 5'-Phosphoribosyl-N-formylglycinamide + Tetrahydrofolate (R04326, EC 2.1.2.2). Catalysed by phosphoribosylglycinamide formyltransferase 1: purN (FTT_0895).
* 10-Formyltetrahydrofolate => Tetrahydrofolate. L-Methionyl-tRNA + 10-Formyltetrahydrofolate <=> Tetrahydrofolate + N-Formylmethionyl-tRNA (R03940, EC 2.1.2.9). Catalysed by methionyl-tRNA formyltransferase: fmt (FTT_0925).
* 10-Formyltetrahydrofolate <=> Tetrahydrofolate. 10-Formyltetrahydrofolate + 5'-Phosphoribosylglycinamide <=> Tetrahydrofolate + 5'-Phosphoribosyl-N-formylglycinamide (R04325, EC 2.1.2.2). Catalysed by phosphoribosylglycinamide formyltransferase 1: purN.
* 10-Formyltetrahydrofolate <=> Tetrahydrofolate. 10-Formyltetrahydrofolate + 1-(5'-Phosphoribosyl)-5-amino-4-imidazolecarboxamide <=> Tetrahydrofolate + 1-(5'-Phosphoribosyl)-5-formamido-4-imidazolecarboxamide (R04560, EC 2.1.2.3). Catalysed by phosphoribosylaminoimidazolecarboxamide formyltransferase / IMP cyclohydrolase: purH (FTT_0203c).
* Folate => Tetrahydrofolate. Tetrahydrofolate + 2 NAD+ <=> Folate + 2 NADH + 2 H+ (R00937, EC 1.5.1.3). Catalysed by dihydrofolate reductase: folA.
* Folate => Tetrahydrofolate. Tetrahydrofolate + 2 NADP+ <=> Folate + 2 NADPH + 2 H+ (R00940, EC 1.5.1.3). Catalysed by dihydrofolate reductase: folA.
* Folate <=> Dihydrofolate. Dihydrofolate + NAD+ <=> Folate + NADH + H+ (R02235, EC 1.5.1.3). Catalysed by dihydrofolate reductase: folA.
* Folate <=> Dihydrofolate. Dihydrofolate + NADP+ <=> Folate + NADPH + H+ (R02236, EC 1.5.1.3). Catalysed by dihydrofolate reductase: folA.

The pathway described above: One carbon pool by folate - Francisella tularensis subsp. tularensis SCHU S4
KEGG pathway ftu00670
Class: Metabolism > Metabolism of cofactors and vitamins

Modules complete in this genome:
* Glycine cleavage system (M00621)
